One subsystem of Model Exported from COBRA Toolbox (emilpaulitz/PCM), a genome-scale metabolic model of an organism or community that the file does not name: 4 reactions and 2 genes.

- Adenosine 5-triphosphate + Uridine 5-phosphate ⇌ Adenosine 5-diphosphate + Uridine diphosphate in the chloroplast. ATP:UMP phosphotransferase (EC 2.7.4.14, 2.7.4.22), encoded by H0E87_009918.
- Adenosine 5-triphosphate + Cytidine 5-monophosphate ⇌ Adenosine 5-diphosphate + CDP in the chloroplast. ATP:CMP phosphotransferase (EC 2.7.4.14, 2.7.4.25), no gene assigned. Imported from aragem model, gpr from Uniprot
- Adenosine 5-triphosphate + CDP → Adenosine 5-diphosphate + Cytidine triphosphate in the chloroplast. ATP:CDP phosphotransferase (EC 2.7.4.6), encoded by H0E87_022232.
- Adenosine 5-triphosphate + Uridine diphosphate → Adenosine 5-diphosphate + Uridine triphosphate in the chloroplast. ATP:UDP phosphotransferase (EC 2.7.4.6), encoded by H0E87_022232.

Genes: H0E87_022232, H0E87_009918

Subsystem: MetaCyc:pyrimidine ribonucleotides interconversion